Thiamine metabolism in Staphylococcus epidermidis M23864W2grey
Subsystem of AGORA2 Staphylococcus epidermidis M23864W2grey, a genome-scale metabolic model of Staphylococcus epidermidis M23864W2grey, version 2.01. It holds 13 reactions and 25 genes.

1. Glycine oxidase, EC 1.4.3.19
   Glycine + O2 → Hydrogen peroxide + Iminoglycine  (cytosol)
   Genes: 525375.3.777.peg

2. Thiazole synthase
   1-deoxy-D-xylulose 5-phosphate + Iminoglycine + Thiocarboxy-[ThiS protein] ⇌ 2-[(2R,5Z)-2-Carboxy-4-methylthiazol-5(2H)-ylidene]ethyl phosphate + 2 H2O + H+ + [ThiS protein]  (cytosol)
   Genes: 525375.3.779.peg

3. Glycine oxidase, EC 1.4.3.19, 1.4.3.3
   Glycine + H2O + O2 → glyoxylate + Hydrogen peroxide + Ammonium  (cytosol)
   Genes: WP_002456682.1 or HMPREF0794_RS06670

4. tRNA uracil 4-sulfurtransferase
   Adenylyl-[ThiS protein] + S-sulfanylcysteine-[IscS protein] + NADPH ⇌ AMP + HS-[IscS protein] + NADP+ + Thiocarboxy-[ThiS protein]  (cytosol)
   Genes: 525375.3.1397_15.peg

5. thiazole phosphate synthesis
   ATP + L-cysteine + 1-deoxy-D-xylulose 5-phosphate + L-tyrosine → 4-Hydroxy-benzyl alcohol + 4-Methyl-5-(2-phosphoethyl)-thiazole + L-alanine + AMP + CO2 + H2O + H+ + Diphosphate  (cytosol)
   Genes: HMPREF0794_RS06660 and HMPREF0794_RS06665 and HMPREF0794_RS06655 and unknown genes and (EQW00_RS06155 or HMPREF0794_RS10330 or EQW00_RS09585)

6. thiamine-phosphate diphosphorylase, EC 2.5.1.3
   2-Methyl-4-amino-5-hydroxymethylpyrimidine diphosphate + 4-Methyl-5-(2-phosphoethyl)-thiazole + H+ → Diphosphate + Thiamin monophosphate  (cytosol)
   Genes: HMPREF0794_RS06675 or HMPREF0794_RS00355

7. thiamine-phosphate kinase, EC 2.7.4.16
   ATP + Thiamin monophosphate → ADP + Thiamine diphosphate  (cytosol)
   Genes: EQW00_RS10825 or HMPREF0794_RS03970

8. Thiamine-phosphate diphosphorylase
   2-Methyl-4-amino-5-hydroxymethylpyrimidine diphosphate + 4-Methyl-5-[2-(phosphonooxy)ethyl]-1,3-thiazole-2-carboxylate + 2 H+ ⇌ CO2 + Diphosphate + Thiamin monophosphate  (cytosol)
   Genes: 525375.3.2313_5.peg or 525375.3.776_5.peg

9. Thiamin Pyrophosphokinase (Ec 2.7.6.2)
   ATP + Thiamin → AMP + H+ + Thiamine diphosphate  (cytosol)
   Genes: HMPREF0794_RS08445

10. thiaminase, EC 3.5.99.2
   H2O + Thiamin → 4-Amino-5-hydroxymethyl-2-methylpyrimidine + 4-Methyl-5-(2-hydroxyethyl)-thiazole + H+  (cytosol)
   Genes: HMPREF0794_RS00340 or (HMPREF0794_RS04080 or nagB)

11. hydroxymethylpyrimidine kinase (ATP), EC 2.7.1.49
   4-Amino-5-hydroxymethyl-2-methylpyrimidine + ATP → 4-Amino-2-methyl-5-phosphomethylpyrimidine + ADP + H+  (cytosol)
   Genes: HMPREF0794_RS00345

12. phosphomethylpyrimidine kinase, EC 2.7.4.7
   4-Amino-2-methyl-5-phosphomethylpyrimidine + ATP → 2-Methyl-4-amino-5-hydroxymethylpyrimidine diphosphate + ADP  (cytosol)
   Genes: 525375.3.2315_18.peg

13. hydroxyethylthiazole kinase, EC 2.7.1.50
   4-Methyl-5-(2-hydroxyethyl)-thiazole + ATP → 4-Methyl-5-(2-phosphoethyl)-thiazole + ADP + H+  (cytosol)
   Genes: HMPREF0794_RS00350 or thiM

Genes: 525375.3.779.peg, 525375.3.777.peg, WP_002456682.1, HMPREF0794_RS06670, HMPREF0794_RS00350, thiM, HMPREF0794_RS00345, 525375.3.2315_18.peg, 525375.3.1397_15.peg, HMPREF0794_RS06660, HMPREF0794_RS06665, HMPREF0794_RS06655, EQW00_RS06155, HMPREF0794_RS10330, EQW00_RS09585, HMPREF0794_RS08445, HMPREF0794_RS00340, HMPREF0794_RS04080, nagB, EQW00_RS10825, HMPREF0794_RS03970, HMPREF0794_RS06675, HMPREF0794_RS00355, 525375.3.2313_5.peg, 525375.3.776_5.peg